# Cardiolipin Biosynthesis CL(a-13:0/18:0/i-20:0/i-24:0) (SMP0239707)

Organism: Homo sapiens
Category: Metabolite Pathway / Metabolic

## Summary
Cardiolipin (CL) is an important component of the inner mitochondrial membrane where it constitutes about 20% of the total lipid composition. It is essential for the optimal function of numerous enzymes that are involved in mitochondrial energy metabolism (Wikipedia). Cardiolipin biosynthesis occurs mainly in the mitochondria, but there also exists an alternative synthesis route for CDP-diacylglycerol that takes place in the endoplasmic reticulum. This second route may supplement this pathway. All membrane-localized enzymes are coloured dark green in the image. First, dihydroxyacetone phosphate (or glycerone phosphate) from glycolysis is used by the cytosolic enzyme glycerol-3-phosphate dehydrogenase [NAD(+)] to synthesize sn-glycerol 3-phosphate. Second, the mitochondrial outer membrane enzyme glycerol-3-phosphate acyltransferase esterifies an acyl-group to the sn-1 position of sn-glycerol 3-phosphate to form 1-acyl-sn-glycerol 3-phosphate (lysophosphatidic acid or LPA). Third, the enzyme 1-acyl-sn-glycerol-3-phosphate acyltransferase converts LPA into phosphatidic acid (PA or 1,2-diacyl-sn-glycerol 3-phosphate) by esterifying an acyl-group to the sn-2 position of the glycerol backbone. PA is then transferred to the inner mitochondrial membrane to continue cardiolipin synthesis. Fourth, magnesium-dependent phosphatidate cytidylyltransferase catalyzes the conversion of PA into CDP-diacylglycerol. Fifth, CDP-diacylglycerol--glycerol-3-phosphate 3-phosphatidyltransferase synthesizes phosphatidylglycerophosphate (PGP). Sixth, phosphatidylglycerophosphatase and protein-tyrosine phosphatase dephosphorylates PGP to form phosphatidylglycerol (PG). Last, cardiolipin synthase catalyzes the synthesis of cardiolipin by transferring a phosphatidyl group from a second CDP-diacylglycerol to PG. It requires a divalent metal cation cofactor.

## Proteins
Glycerol-3-phosphate dehydrogenase [NAD(+)], cytoplasmic (GPD1, P21695); 1-Acyl-sn-glycerol-3-phosphate acyltransferase epsilon (AGPAT5, Q9NUQ2); Phosphatidate cytidylyltransferase 2 (CDS2, O95674); CDP-diacylglycerol--glycerol-3-phosphate 3-phosphatidyltransferase, mitochondrial (PGS1, Q32NB8); Phosphatidylglycerophosphatase and protein-tyrosine phosphatase 1 (PTPMT1, Q8WUK0); Cardiolipin synthase (CRLS1, Q9UJA2); Glycerol-3-phosphate acyltransferase

## Genes in the diagram
GPAM

## Metabolites
Anteisotridecanoyl-CoA; CDP-DG(i-20:0/i-24:0); Coenzyme A; Cytidine monophosphate; Cytidine triphosphate; Dihydroxyacetone phosphate; Glycerol 3-phosphate; Hydrogen Ion; LysoPA(a-13:0/0:0); NAD; NADH; PG(16:0/16:0); Phosphate; Pyrophosphate; Stearoyl-CoA; Water

## Reactions among these elements
1. Dihydroxyacetone phosphate + NADH => Glycerol 3-phosphate + NAD; enzyme: Glycerol-3-phosphate dehydrogenase [NAD(+)], cytoplasmic (GPD1)
2. Anteisotridecanoyl-CoA + Glycerol 3-phosphate => Coenzyme A + LysoPA(a-13:0/0:0); enzyme: Glycerol-3-phosphate acyltransferase (GPAM)

## References
PMID 16678169, PMID 21173190, PMID 22409430, PMID 18238778, PMID 16460752, PMID 24549054, PMID 7772607, PMID 14702039, PMID 17974005